oleate biosynthesis I (plants) in an organism or community that the file does not name
Subsystem of Sbicolor_v3.1.1_model (samseaver/Biochem_Informed_Mechanistic_Gradient_Opt), a genome-scale metabolic model of an organism or community that the file does not name. It holds 5 reactions and 9 genes.
The model file names no subsystems; reactions are grouped by the subsystem or pathway that their identifiers have in BiGG, VMH, KEGG or MetaCyc, so a group may be only a fragment of its pathway.

1. acyl coa transferase (c18:1(c9)), EC 6.2.1.3
   ATP + CoA + Oleate -> PPi + AMP + H+ + cis-octadec-9-enoyl-coa  (stroma)
   Genes: Sobic.008G051300 or Sobic.005G054900

2. Acyl-[acyl-carrier protein] hydrolase, EC 3.1.2.14
   H2O + H+ + O-(S-(9Z)-octadecenoylpantetheine-4'-phosphoryl)-L-serine residue -> Oleate + ACP  (stroma)
   Genes: Sobic.004G088100 or Sobic.002G256800 or Sobic.010G033300 or Sobic.010G180400 or Sobic.002G256900

3. Acyl-[acyl-carrier protein] hydrolase, EC 3.1.2.14
   Oleate + ACP -> H2O + H+ + O-(S-(9Z)-octadecenoylpantetheine-4'-phosphoryl)-L-serine residue  (stroma)
   Genes: Sobic.004G088100 or Sobic.002G256800 or Sobic.010G033300 or Sobic.010G180400 or Sobic.002G256900

4. RXN-7903, EC 1.14.19.2
   2 H2O + O-(S-(9Z)-octadecenoylpantetheine-4'-phosphoryl)-L-serine residue + Oxidized-ferredoxins -> O2 + Stearoyl-[acyl-carrier protein] + Reduced-ferredoxins  (stroma)
   Genes: Sobic.006G048700 or Sobic.003G404000

5. RXN-7903, EC 1.14.19.2
   O2 + Stearoyl-[acyl-carrier protein] + Reduced-ferredoxins -> 2 H2O + O-(S-(9Z)-octadecenoylpantetheine-4'-phosphoryl)-L-serine residue + Oxidized-ferredoxins  (stroma)
   Genes: Sobic.006G048700 or Sobic.003G404000

Genes: Sobic.008G051300, Sobic.005G054900, Sobic.004G088100, Sobic.002G256800, Sobic.010G033300, Sobic.010G180400, Sobic.002G256900, Sobic.006G048700, Sobic.003G404000